A KEGG organism pathway
Organism: Helicobacter pylori 2017 (Prokaryotes > Bacteria > Campylobacterota > Helicobacter)
Derived from the reference map by orthology, which does not show that the pathway is active here.
Only part of this genome's gene assignments is listed here.

Reaction sequence 1
Step 1: D-Fructose 6-phosphate => D-Glucosamine 6-phosphate. L-Glutamine + D-Fructose 6-phosphate <=> L-Glutamate + D-Glucosamine 6-phosphate (R00768, EC 2.6.1.16). Catalysed by glutamine---fructose-6-phosphate transaminase (isomerizing): glmS (hp2017_1461).
Step 2: D-Glucosamine 6-phosphate <=> alpha-D-Glucosamine 1-phosphate. alpha-D-Glucosamine 1-phosphate <=> D-Glucosamine 6-phosphate (R02060, EC 5.4.2.10). Catalysed by phosphoglucosamine mutase: glmM (hp2017_0078).
Step 3: alpha-D-Glucosamine 1-phosphate => N-Acetyl-alpha-D-glucosamine 1-phosphate. Acetyl-CoA + alpha-D-Glucosamine 1-phosphate <=> CoA + N-Acetyl-alpha-D-glucosamine 1-phosphate (R05332, EC 2.3.1.157). Catalysed by bifunctional UDP-N-acetylglucosamine pyrophosphorylase / glucosamine-1-phosphate N-acetyltransferase: glmU (hp2017_0669).
Step 4: N-Acetyl-alpha-D-glucosamine 1-phosphate => UDP-N-acetyl-alpha-D-glucosamine. UTP + N-Acetyl-alpha-D-glucosamine 1-phosphate <=> Diphosphate + UDP-N-acetyl-alpha-D-glucosamine (R00416, EC 2.7.7.23). Catalysed by bifunctional UDP-N-acetylglucosamine pyrophosphorylase / glucosamine-1-phosphate N-acetyltransferase: glmU.
Step 5: UDP-N-acetyl-alpha-D-glucosamine => UDP-N-acetyl-3-(1-carboxyvinyl)-D-glucosamine. Phosphoenolpyruvate + UDP-N-acetyl-alpha-D-glucosamine <=> UDP-N-acetyl-3-(1-carboxyvinyl)-D-glucosamine + Orthophosphate (R00660, EC 2.5.1.7). Catalysed by UDP-N-acetylglucosamine 1-carboxyvinyltransferase: murA (hp2017_0638).
Step 6: UDP-N-acetyl-3-(1-carboxyvinyl)-D-glucosamine => UDP-N-acetylmuramate. UDP-N-acetylmuramate + NAD+ <=> UDP-N-acetyl-3-(1-carboxyvinyl)-D-glucosamine + NADH + H+ (R03191, EC 1.3.1.98). Catalysed by UDP-N-acetylmuramate dehydrogenase: murB (hp2017_1356). Alternatively: UDP-N-acetylmuramate + NADP+ <=> UDP-N-acetyl-3-(1-carboxyvinyl)-D-glucosamine + NADPH + H+ (R03192, EC 1.3.1.98). Catalysed by UDP-N-acetylmuramate dehydrogenase: murB.

Reaction sequence 2
Step 1: alpha-D-Glucose => alpha-D-Glucose 6-phosphate. ATP + alpha-D-Glucose <=> ADP + alpha-D-Glucose 6-phosphate (R01786, EC 2.7.1.2). Catalysed by glucokinase: glk (hp2017_1054).
Step 2: alpha-D-Glucose 6-phosphate <=> D-Glucose 1-phosphate. D-Glucose 1-phosphate <=> alpha-D-Glucose 6-phosphate (R00959, EC 5.4.2.2). Catalysed by phosphomannomutase / phosphoglucomutase: hp2017_1233.
Step 3: D-Glucose 1-phosphate <=> UDP-glucose. UTP + D-Glucose 1-phosphate <=> Diphosphate + UDP-glucose (R00289, EC 2.7.7.9). Catalysed by UTP--glucose-1-phosphate uridylyltransferase: galU (hp2017_0636).

Reaction sequence 3 (genes listed for only part of it)
Step 1: D-Mannose => D-Mannose 6-phosphate. Reaction R01326.
Step 2: D-Mannose 6-phosphate <=> D-Mannose 1-phosphate (R01818, EC 5.4.2.8). Catalysed by phosphomannomutase / phosphoglucomutase: hp2017_1233.
Step 3: D-Mannose 1-phosphate <=> GDP-mannose. GTP + D-Mannose 1-phosphate <=> Diphosphate + GDP-mannose (R00885, EC 2.7.7.13). Catalysed by mannose-1-phosphate guanylyltransferase: manC (hp2017_0043).

Further reactions
- UDP-glucose <=> UDP-alpha-D-galactose (R00291, EC 5.1.3.2). Catalysed by UDP-glucose 4-epimerase: galE (hp2017_1046).
- alpha-D-Glucose 6-phosphate <=> beta-D-Fructose 6-phosphate (R02740, EC 5.3.1.9). Catalysed by glucose-6-phosphate isomerase: pgi (hp2017_1120).
- alpha-D-Glucose 6-phosphate <=> D-Fructose 6-phosphate (R13199, EC 5.3.1.9). Catalysed by glucose-6-phosphate isomerase: pgi.

This pathway is Amino sugar and nucleotide sugar metabolism - Helicobacter pylori 2017.
KEGG pathway hpq00520
Class: Metabolism > Glycan biosynthesis and metabolism

Modules complete in this genome
- UDP-Glc biosynthesis, Glc => UDP-Glc (M00549)
- UDP-GlcNAc biosynthesis, prokaryotes, Fru-6P => UDP-GlcNAc (M00909)
- UDP-MurNAc biosynthesis, Fru-6P => UDP-MurNAc (M00995)
